Shigella boydii CDC 3083-94_GCF_000020185.1.seed (wupeng1998/PEAR): Reactions with no subsystem (part 1 of 3)
Organism: Shigella boydii
386 reactions and 255 genes.

1. FACOAL160(ISO), EC 6.2.1.3
   ATP + CoA + fa6 → PPi + AMP + fa6coa  (cytosol)
   Genes: WP_012421625.1

2. isohexadecanoyl-glycerol-3-phosphate O-acyltransferase, EC 2.3.1.15
   Glycerol-3-phosphate + fa6coa → CoA + 1-isohexadecanoyl-sn-glycerol 3-phosphate  (cytosol)
   Genes: WP_012421231.1

3. [Acyl-carrier-protein] acetyltransferase
   CoA + Myristoyl-ACP ⇌ Myristoyl-CoA + ACP  (cytosol)
   Genes: WP_000191372.1

4. myristoyl-CoA hydrolase, EC 3.1.2.2
   H2O + Myristoyl-CoA → CoA + H+ + Myristic acid  (cytosol)
   Genes: WP_004981073.1

5. Lysophospholipase L2 (2-acylglycerophosphoethanolamine, n-C14:0), EC 3.1.1.5
   H2O + 2-Acyl-sn-glycero-3-phosphoethanolamine tetradecanoyl ⇌ H+ + Glycerophosphoethanolamine + Myristic acid  (cytosol)
   Genes: WP_000487654.1

6. Lysophospholipase L1 (2-acylglycerophosphoethanolamine, n-C16:1) (periplasm), EC 3.1.1.5
   H2O + 1-Acyl-sn-glycero-3-phosphoethanolamine hexadec-9-enoyl ⇌ H+ + Glycerophosphoethanolamine + hexadecenoate  (cytosol)
   Genes: WP_000487654.1

7. Lysophospholipase L2 (2-acylglycerophosphoethanolamine, n-C12:0), EC 3.1.1.5
   H2O + 2-Acyl-sn-glycero-3-phosphoethanolamine dodecanoyl ⇌ H+ + Glycerophosphoethanolamine + ddca  (cytosol)
   Genes: WP_000487654.1

8. Lysophospholipase L1 (2-acylglycerophosphoethanolamine, n-C18:1) (periplasm), EC 3.1.1.5
   H2O + L-2-Lysophosphatidylethanolamine ⇌ H+ + Glycerophosphoethanolamine + octadecenoate  (cytosol)
   Genes: WP_000487654.1

9. Lysophospholipase L2 (2-acylglycerophosphoethanolamine, n-C16:0), EC 3.1.1.5
   H2O + 2-Acyl-sn-glycero-3-phosphoethanolamine (n-C16:0) ⇌ H+ + Palmitate + Glycerophosphoethanolamine  (cytosol)
   Genes: WP_000487654.1

10. Lysophospholipase L1 (2-acylglycerophosphotidate, n-C16:0) (periplasm), EC 3.1.1.5
   H2O + 1-hexadecanoyl-sn-glycerol 3-phosphate ⇌ 2 H+ + Glycerol-3-phosphate + Palmitate  (cytosol)
   Genes: WP_000487654.1

11. isopentadecanoyl-CDPdiacylglycerol:sn-glycerol-3-phosphate 3-phosphatidyltransferase, EC 2.7.8.5
   Glycerol-3-phosphate + CDP-1,2-diisopentadecanoylglycerol ⇌ CMP + Diisopentadecanoylphosphatidylglycerophosphate  (cytosol)
   Genes: WP_001160187.1

12. isopentadecanoyl-Phosphatidylglycerophosphate phosphohydrolase, EC 3.1.3.27
   H2O + Diisopentadecanoylphosphatidylglycerophosphate → Phosphate + H+ + Diisopentadecanoylphosphatidylglycerol  (cytosol)
   Genes: WP_000154044.1 or WP_001256538.1

13. anteisopentadecanoyl-glycerol-3-phosphate O-acyltransferase, EC 2.3.1.15
   Glycerol-3-phosphate + fa4coa → CoA + 1-anteisopentadecanoyl-sn-glycerol 3-phosphate  (cytosol)
   Genes: WP_012421231.1

14. isoheptadecanoyl-glycerol-3-phosphate O-acyltransferase, EC 2.3.1.15
   Glycerol-3-phosphate + fa11coa → CoA + 1-isoheptadecanoyl-sn-glycerol 3-phosphate  (cytosol)
   Genes: WP_012421231.1

15. Lysophospholipase L2 (2-acylglycerophosphotidate, n-C12:0), EC 3.1.1.5
   H2O + 2-dodecanoyl-sn-glycerol 3-phosphate ⇌ 2 H+ + Glycerol-3-phosphate + ddca  (cytosol)
   Genes: WP_000487654.1

16. Lysophospholipase L1 (2-acylglycerophosphotidate, n-C12:0) (periplasm), EC 3.1.1.5
   H2O + 1-dodecanoyl-sn-glycerol 3-phosphate ⇌ H+ + Glycerol-3-phosphate + ddca  (cytosol)
   Genes: WP_000487654.1

17. Lysophospholipase L2 (2-acylglycerophosphotidate, n-C18:1), EC 3.1.1.5
   H2O + 2-octadec-11-enoyl-sn-glycerol 3-phosphate ⇌ 2 H+ + Glycerol-3-phosphate + octadecenoate  (cytosol)
   Genes: WP_000487654.1

18. Lysophospholipase L1 (2-acylglycerophosphotidate, n-C18:1) (periplasm), EC 3.1.1.5
   H2O + 1-octadec-11-enoyl-sn-glycerol 3-phosphate ⇌ 2 H+ + Glycerol-3-phosphate + octadecenoate  (cytosol)
   Genes: WP_000487654.1

19. anteisopentadecanoyl-CDPdiacylglycerol:sn-glycerol-3-phosphate 3-phosphatidyltransferase, EC 2.7.8.5
   Glycerol-3-phosphate + CDP-1,2-dianteisopentadecanoylglycerol ⇌ CMP + Dianteisopentadecanoylphosphatidylglycerophosphate  (cytosol)
   Genes: WP_001160187.1

20. anteisopentadecanoyl-Phosphatidylglycerophosphate phosphohydrolase, EC 3.1.3.27
   H2O + Dianteisopentadecanoylphosphatidylglycerophosphate → Phosphate + H+ + Dianteisopentadecanoylphosphatidylglycerol  (cytosol)
   Genes: WP_000154044.1 or WP_001256538.1

21. glycerol-3-phosphate acyltransferase (C18:0), EC 2.3.1.15
   H+ + Glycerol-3-phosphate + Octadecanoyl-ACP → ACP + 1-octadecanoyl-sn-glycerol 3-phosphate  (cytosol)
   Genes: WP_012421231.1

22. stearyl-ACP:[acyl-carrier-protein] transferase, EC 2.3.1.3
   CoA + H+ + Octodecanoyl-ACP ⇌ strcoa + ACP  (cytosol)
   Genes: WP_000191372.1

23. acyl-[acyl-carrier-protein] synthetase  (n-C16:1), EC 6.2.1.20
   ATP + ACP + hexadecenoate → PPi + AMP + 2 H+ + Hexadecenoyl-ACP  (cytosol)
   Genes: WP_000899061.1 or WP_000588812.1 or WP_000103754.1 or WP_000899061.1

24. glycerol-3-phosphate acyltransferase (C16:1), EC 2.3.1.15
   2 H+ + Glycerol-3-phosphate + Hexadecenoyl-ACP → ACP + 1-hexadec-9-enoyl-sn-glycerol 3-phosphate  (cytosol)
   Genes: WP_012421231.1

25. palmitate-[acyl-carrier-protein] ligase, EC 6.2.1.20
   ATP + Palmitate + ACP → PPi + AMP + 2 H+ + Palmitoyl-ACP  (cytosol)
   Genes: WP_000899061.1 or WP_000899061.1

26. glycerol-3-phosphate acyltransferase (C16:0), EC 2.3.1.15
   2 H+ + Glycerol-3-phosphate + Palmitoyl-ACP → ACP + 1-hexadecanoyl-sn-glycerol 3-phosphate  (cytosol)
   Genes: WP_000588812.1 or WP_000103754.1 or WP_012421231.1

27. acyl-[acyl-carrier-protein] synthetase  (n-C8:0), EC 6.2.1.20, 6.2.1.47
   ATP + octanoate + ACP → PPi + AMP + H+ + Octanoyl-ACP  (cytosol)
   Genes: WP_000899061.1 or WP_000899061.1

28. laurate-[acyl-carrier-protein] ligase, EC 6.2.1.20
   ATP + ddca + ACP → PPi + AMP + H+ + Dodecanoyl-ACP  (cytosol)
   Genes: WP_000899061.1 or WP_000899061.1 or WP_000588812.1 or WP_000103754.1

29. glycerol-3-phosphate acyltransferase (C12:0), EC 2.3.1.15
   Glycerol-3-phosphate + Dodecanoyl-ACP → ACP + 1-dodecanoyl-sn-glycerol 3-phosphate  (cytosol)
   Genes: WP_000588812.1 or WP_000103754.1 or WP_012421231.1

30. acyl-[acyl-carrier-protein] synthetase  (n-C14:1), EC 6.2.1.20
   ATP + ACP + tetradecenoate → PPi + AMP + 2 H+ + Tetradecenoyl-ACP  (cytosol)
   Genes: WP_000588812.1 or WP_000103754.1

31. glycerol-3-phosphate acyltransferase (C14:1), EC 2.3.1.15
   2 H+ + Glycerol-3-phosphate + Tetradecenoyl-ACP → ACP + 1-tetradec-7-enoyl-sn-glycerol 3-phosphate  (cytosol)
   Genes: WP_000588812.1 or WP_000103754.1 or WP_012421231.1

32. GramNegativeBiomass
   0.031 DNA + 0.563 Protein + 0.21 mRNA + 0.00280458 CoA + 0.00280458 ACP + 0.00280458 NAD + 0.00280458 NADP + 0.00280458 K+ + 0.00280458 Mg + 0.00280458 fe3 + 0.00280458 Ca2+ + 0.00280458 Cl- + 0.00280458 Co2+ + 0.00280458 Cu2+ + 0.00280458 FAD + 0.00280458 Fe2+ + 0.00280458 Mn2+ + 0.00280458 Sulfate + 0.00280458 Zn2+ + 0.00280458 Pyridoxal phosphate + 0.00280458 Riboflavin + 0.00280458 S-Adenosyl-L-methionine + 0.00280458 10-Formyltetrahydrofolate + 0.00280458 Tetrahydrofolate + 0.00280458 5-Methyltetrahydrofolate + 0.00280458 GSH + 0.00280458 Heme + 0.00280458 Siroheme + 0.00280458 Spermidine + 0.00280458 Putrescine + 0.00280458 TPP + 0.00280458 Ubiquinone-8 + 0.00280458 2-Demethylmenaquinone 8 + 0.00280458 Menaquinone 8 + 0.00280458 Calomide + 0.00280458 BIOT + 0.00280458 UDP-N-acetylglucosamine + 0.00280458 FMN + 0.0311018 Stearoylcardiolipin (B. subtilis) + 0.0311018 Phosphatidylglycerol dioctadecanoyl + 0.0311018 phosphatidylethanolamine dioctadecanoyl + 0.0250024 core oligosaccharide lipid A + 0.0250024 Bactoprenyl diphosphate + 0.0250024 Peptidoglycan polymer (n subunits) + 40 ATP + 40 H2O → 0.00280458 apo-ACP + 39.9972 Phosphate + 0.00280458 Dimethylbenzimidazole + 0.00280458 Cobinamide + 0.0250024 Peptidoglycan polymer (n-1 subunits) + 40 ADP + 40 H+ + Biomass  (cytosol)

33. Peptidoglycan subunit synthesis
   Undecaprenyl-diphospho-N-acetylmuramoyl--N-acetylglucosamine-L-ala-D-glu-meso-2-6-diaminopimeloyl-D-ala-D-ala + Peptidoglycan polymer (n-1 subunits) ⇌ Bactoprenyl diphosphate + Peptidoglycan polymer (n subunits)  (cytosol)
   Genes: WP_001445924.1 or WP_000918180.1

34. Lysophospholipase L1 (2-acylglycerophosphotidate, n-C14:1) (periplasm), EC 3.1.1.5
   H2O + 1-tetradec-7-enoyl-sn-glycerol 3-phosphate → 2 H+ + Glycerol-3-phosphate + tetradecenoate  (cytosol)
   Genes: WP_000487654.1

35. Phosphatidylglycerol synthase (n-C16:0), EC 2.7.8.5
   Glycerol-3-phosphate + CDP-1,2-dihexadecanoylglycerol ⇌ CMP + Phosphatidylglycerophosphate dihexadecanoyl  (cytosol)
   Genes: WP_001160187.1

36. phosphatidylglycerol phosphate phosphatase (n-C16:0), EC 3.1.3.27
   H2O + Phosphatidylglycerophosphate dihexadecanoyl → Phosphate + H+ + Phosphatidylglycerol dihexadecanoyl  (cytosol)
   Genes: WP_000154044.1 or WP_001256538.1

37. apolipoprotein N-acyltransferase (phosphatidylglycerol, periplasm)
   applipoprotein + Phosphatidylglycerol dihexadecanoyl ⇌ H+ + Lipoprotein + 2-Acyl-sn-glycero-3-phosphoglycerol hexadecanoyl  (cytosol)
   Genes: WP_000853056.1

38. apolipoprotein N-acyltransferase (phosphatidylethanolamine, periplasm)
   applipoprotein + phosphatidylethanolamine dihexadecanoyl ⇌ H+ + Lipoprotein + 2-Acyl-sn-glycero-3-phosphoethanolamine (n-C16:0)  (cytosol)
   Genes: WP_000853056.1

39. 2-acyl-glycerophospho-ethanolamine acyltransferase (n-C16:0), EC 2.3.1.40
   ATP + Palmitate + 2-Acyl-sn-glycero-3-phosphoethanolamine (n-C16:0) → PPi + AMP + H+ + phosphatidylethanolamine dihexadecanoyl  (cytosol)
   Genes: WP_000899061.1 or WP_000899061.1

40. 2-acyl-glycerophospho-glycerol acyltransferase (n-C16:0), EC 2.3.1.40
   ATP + Palmitate + 2-Acyl-sn-glycero-3-phosphoglycerol hexadecanoyl → PPi + AMP + H+ + Phosphatidylglycerol dihexadecanoyl  (cytosol)
   Genes: WP_000899061.1 or WP_000899061.1

41. Lysophospholipase L2 (2-acylglycerophosphoglycerol, n-C16:0), EC 3.1.1.5
   H2O + 2-Acyl-sn-glycero-3-phosphoglycerol hexadecanoyl ⇌ H+ + Palmitate + Glycerophosphoglycerol  (cytosol)
   Genes: WP_000487654.1

42. Lysophospholipase L2 (2-acylglycerophosphotidate, n-C16:0), EC 3.1.1.5
   H2O + 2-hexadecanoyl-sn-glycerol 3-phosphate ⇌ 2 H+ + Glycerol-3-phosphate + Palmitate  (cytosol)
   Genes: WP_000487654.1

43. Phosphatidylglycerol synthase (n-C18:1), EC 2.7.8.5
   Glycerol-3-phosphate + CDP-1,2-dioctadec-11-enoylglycerol ⇌ CMP + Phosphatidylglycerophosphate dioctadec-11-enoyl  (cytosol)
   Genes: WP_001160187.1

44. phosphatidylglycerol phosphate phosphatase (n-C18:1), EC 3.1.3.27
   H2O + Phosphatidylglycerophosphate dioctadec-11-enoyl → Phosphate + H+ + Phosphatidylglycerol dioctadec-11-enoyl  (cytosol)
   Genes: WP_000154044.1 or WP_001256538.1

45. Lysophospholipase L2 (2-acylglycerophosphotidate, n-C18:0), EC 3.1.1.5
   H2O + 2-octadecanoyl-sn-glycerol 3-phosphate ⇌ 2 H+ + Glycerol-3-phosphate + ocdca  (cytosol)
   Genes: WP_000487654.1

46. isopentadecanoyl-glycerol-3-phosphate O-acyltransferase, EC 2.3.1.15
   Glycerol-3-phosphate + fa3coa → CoA + 1-isopentadecanoyl-sn-glycerol 3-phosphate  (cytosol)
   Genes: WP_012421231.1

47. Lysophospholipase L1 (2-acylglycerophosphotidate, n-C18:0) (periplasm), EC 3.1.1.5
   H2O + 1-octadecanoyl-sn-glycerol 3-phosphate ⇌ H+ + Glycerol-3-phosphate + ocdca  (cytosol)
   Genes: WP_000487654.1

48. isohexadecanoyl-CDPdiacylglycerol:sn-glycerol-3-phosphate 3-phosphatidyltransferase, EC 2.7.8.5
   Glycerol-3-phosphate + CDP-1,2-diisohexadecanoylglycerol ⇌ CMP + Diisohexadecanoylphosphatidylglycerophosphate  (cytosol)
   Genes: WP_001160187.1

49. isohexadecanoyl-Phosphatidylglycerophosphate phosphohydrolase, EC 3.1.3.27
   H2O + Diisohexadecanoylphosphatidylglycerophosphate → Phosphate + H+ + Diisohexadecanoylphosphatidylglycerol  (cytosol)
   Genes: WP_000154044.1 or WP_001256538.1

50. Lysophospholipase L2 (2-acylglycerophosphotidate, n-C16:1), EC 3.1.1.5
   H2O + 2-hexadec-9-enoyl-sn-glycerol 3-phosphate ⇌ 2 H+ + Glycerol-3-phosphate + hexadecenoate  (cytosol)
   Genes: WP_000487654.1

51. glycerol-3-phosphate dehydrogenase (menaquinone-8), EC 1.1.99.5
   Glycerol-3-phosphate + Menaquinone 8 → Glycerone-phosphate + Menaquinol 8  (cytosol)
   Genes: WP_000448139.1 or (WP_000857257.1 and WP_001209906.1)

52. Trimethylamine N-oxide reductase (menaquinol 8)
   H+ + (CH3)3NO + Menaquinol 8 ⇌ H2O + (CH3)3N + Menaquinone 8  (cytosol)
   Genes: WP_000176831.1 or WP_001214296.1

53. Trimethylamine N-oxide reductase (demethylmenaquinol 8)
   H+ + (CH3)3NO + 2-Demethylmenaquinol 8 ⇌ H2O + (CH3)3N + 2-Demethylmenaquinone 8  (cytosol)
   Genes: WP_000213098.1 or WP_000534637.1

54. quinone reductase, EC 1.6.5.2, 1.6.5.3
   NADH + H+ + 2-Demethylmenaquinone 8 → NAD + 2-Demethylmenaquinol 8  (cytosol)
   Genes: WP_005042558.1

55. fumarate reductase, EC 1.3.99.1
   Fumarate + 2-Demethylmenaquinol 8 ⇌ Succinate + 2-Demethylmenaquinone 8  (cytosol)
   Genes: WP_012421212.1 and WP_000254361.1 and WP_000263347.1 and WP_000208757.1

56. protoporphyrinogen oxidase (anaerobic), EC 1.3.3.4
   3 Fumarate + ProtoporphyrinogenIX ⇌ 3 Succinate + Protoporphyrin  (cytosol)
   Genes: WP_000853976.1

57. fumarate reductase, EC 1.3.99.1
   Fumarate + Menaquinol 8 ⇌ Succinate + Menaquinone 8  (cytosol)
   Genes: WP_012421212.1 and WP_000254361.1 and WP_000263347.1 and WP_000208757.1

58. O-Succinyl-L-homoserine succinate-lyase (adding cysteine), EC 2.5.1.48
   Succinate + H+ + Cystathionine ⇌ L-Cysteine + O-Succinyl-L-homoserine  (cytosol)
   Genes: WP_012421282.1

59. Gly-Cys aminopeptidase, EC 3.4.11.2
   H2O + Gly-Cys ⇌ Glycine + L-Cysteine  (cytosol)
   Genes: WP_000568435.1 or WP_000513786.1 or WP_000568435.1 or WP_000513786.1 or WP_000193834.1 or WP_000133575.1 or WP_001018194.1 or WP_000173247.1 or WP_000397138.1

60. aminopeptidase, EC 3.4.13.18
   H2O + gly-asp-L ⇌ Glycine + L-Aspartate  (cytosol)
   Genes: WP_000568435.1 or WP_000513786.1 or WP_000568435.1 or WP_000513786.1 or WP_000193834.1 or WP_000133575.1 or WP_001018194.1 or WP_000173247.1 or WP_000397138.1

61. Gly-Phe aminopeptidase, EC 3.4.11.2
   H2O + Gly-Phe ⇌ Glycine + L-Phenylalanine  (cytosol)
   Genes: WP_000568435.1 or WP_000513786.1 or WP_000568435.1 or WP_000513786.1 or WP_000193834.1 or WP_000133575.1 or WP_001018194.1 or WP_000173247.1 or WP_000397138.1

62. aminopeptidase, EC 3.4.13.18
   H2O + L-alanylglycine ⇌ Glycine + L-Alanine  (cytosol)
   Genes: WP_000568435.1 or WP_000513786.1 or WP_000568435.1 or WP_000513786.1 or WP_000193834.1 or WP_000133575.1 or WP_001018194.1 or WP_000173247.1 or WP_000397138.1

63. Gly-Try aminopeptidase, EC 3.4.11.2
   H2O + Gly-Tyr ⇌ Glycine + L-Tyrosine  (cytosol)
   Genes: WP_000568435.1 or WP_000513786.1 or WP_000568435.1 or WP_000513786.1 or WP_000193834.1 or WP_000133575.1 or WP_001018194.1 or WP_000173247.1 or WP_000397138.1

64. aminopeptidase, EC 3.4.13.18
   H2O + Gly-Gln ⇌ Glycine + L-Glutamine  (cytosol)
   Genes: WP_000568435.1 or WP_000513786.1 or WP_000568435.1 or WP_000513786.1 or WP_000193834.1 or WP_000133575.1 or WP_001018194.1 or WP_000173247.1 or WP_000397138.1

65. methionyl aminopeptidase
   H2O + gly-glu-L ⇌ L-Glutamate + Glycine  (cytosol)
   Genes: WP_000568435.1 or WP_000513786.1 or WP_000568435.1 or WP_000513786.1 or WP_000193834.1 or WP_000133575.1 or WP_001018194.1 or WP_000173247.1 or WP_000397138.1

66. 10-Formyltetrahydrofolate:L-glutamate ligase (ADP-forming), EC 6.3.2.12, 6.3.2.17
   ATP + L-Glutamate + 10-Formyltetrahydrofolate → ADP + Phosphate + H+ + 10-Formyl-THF-L-glutamate  (cytosol)
   Genes: WP_000584571.1 and WP_000584571.1

67. methionyl aminopeptidase
   H2O + ala-L-glu-L ⇌ L-Glutamate + L-Alanine  (cytosol)
   Genes: WP_000568435.1 or WP_000513786.1 or WP_000568435.1 or WP_000513786.1 or WP_000193834.1 or WP_000133575.1 or WP_001018194.1 or WP_000173247.1 or WP_000397138.1

68. Protein synthesis (B. subtilis)
   0.388589 L-Glutamate + 0.904338 Glycine + 0.759012 L-Alanine + 0.506271 L-Lysine + 0.356206 L-Aspartate + 0.437557 L-Arginine + 0.388589 L-Glutamine + 0.318295 L-Serine + 0.226677 L-Methionine + 0.0837204 L-Tryptophan + 0.274066 L-Phenylalanine + 0.21404 L-Tyrosine + 0.135058 L-Cysteine + 0.665814 L-Leucine + 0.140587 L-Histidine + 0.326983 L-Proline + 0.356206 L-Asparagine + 0.624744 L-Valine + 0.374372 L-Threonine + 0.428869 L-Isoleucine ⇌ Protein + 7.91 H2O  (cytosol)
   Genes: WP_000028878.1 or (WP_001107159.1 and WP_000003068.1 and WP_012421487.1 and WP_001291812.1 and WP_000135199.1 and WP_000912353.1 and WP_001207201.1 and WP_000301864.1 and WP_000940595.1 and WP_001140433.1 and WP_000358960.1 and WP_000246884.1 and WP_001144069.1 and WP_001118930.1 and WP_000124850.1 and WP_001144196.1 and WP_000090775.1 and WP_000829818.1 and WP_001258662.1 and WP_000941212.1 and WP_000290727.1 and WP_001124225.1 and WP_001138117.1 and WP_001181004.1 and WP_004986574.1 and WP_000579833.1 and WP_000416409.1 and WP_001295400.1 and WP_001025342.1 and WP_000613955.1 and WP_000831330.1 and WP_001196062.1 and WP_000165550.1 and WP_000617544.1 and WP_001096200.1 and WP_001286855.1 and WP_001238917.1 and WP_000065253.1 and WP_000424395.1 and WP_012421531.1 and WP_001051798.1 and WP_000047186.1 and WP_000529945.1 and WP_000004463.1 and WP_001274021.1 and WP_000130100.1 and WP_000256450.1 and WP_001096684.1 and WP_000091945.1 and WP_001168544.1 and WP_000117881.1 and WP_000062611.1 and WP_001216676.1 and WP_000868187.1 and WP_001138043.1 and WP_000672352.1 and WP_000059466.1 and WP_000940121.1 and WP_001216368.1 and WP_000135224.1 and WP_000695657.1 and WP_000710769.1 and WP_000091955.1 and WP_000246815.1 and WP_000018595.1 and WP_001029684.1 and WP_000447529.1 and WP_000886694.1 and WP_000644741.1 and WP_000271401.1 and WP_000729185.1) or WP_000176568.1 or WP_000494180.1 or WP_001085926.1

69. methionyl aminopeptidase
   H2O + ala-L-Thr-L ⇌ L-Alanine + L-Threonine  (cytosol)
   Genes: WP_000568435.1 or WP_000513786.1 or WP_000568435.1 or WP_000513786.1 or WP_000193834.1 or WP_000133575.1 or WP_001018194.1 or WP_000173247.1 or WP_000397138.1

70. aminopeptidase, EC 3.4.13.18
   H2O + Ala-Gln ⇌ L-Alanine + L-Glutamine  (cytosol)
   Genes: WP_000568435.1 or WP_000513786.1 or WP_000568435.1 or WP_000513786.1 or WP_000193834.1 or WP_000133575.1 or WP_001018194.1 or WP_000173247.1 or WP_000397138.1

71. aminopeptidase, EC 3.4.13.18
   H2O + ala-L-asp-L ⇌ L-Alanine + L-Aspartate  (cytosol)
   Genes: WP_000568435.1 or WP_000513786.1 or WP_000568435.1 or WP_000513786.1 or WP_000193834.1 or WP_000133575.1 or WP_001018194.1 or WP_000173247.1 or WP_000397138.1

72. aminopeptidase, EC 3.4.13.18
   H2O + Ala-His ⇌ L-Alanine + L-Histidine  (cytosol)
   Genes: WP_000568435.1 or WP_000513786.1 or WP_000568435.1 or WP_000513786.1 or WP_000193834.1 or WP_000133575.1 or WP_001018194.1 or WP_000173247.1 or WP_000397138.1

73. methionyl aminopeptidase
   H2O + H+ + met-L-ala-L ⇌ L-Alanine + L-Methionine  (cytosol)
   Genes: WP_000568435.1 or WP_000513786.1 or WP_000568435.1 or WP_000513786.1 or WP_000193834.1 or WP_000133575.1 or WP_001018194.1 or WP_000173247.1 or WP_000397138.1

74. UDP-N-acetylmuramate-alanine ligase
   ATP + L-Alanine + UDP-MurNAc → H2O + ADP + Phosphate + UDP-N-acetylmuramoyl-L-alanine  (cytosol)

75. L-methionine-S-oxide reductase, EC 1.8.4.5
   trdrd + L-Methionine Sulfoxide ⇌ H2O + L-Methionine + trdox  (cytosol)
   Genes: WP_000013907.1

76. L-methionine:thioredoxin-disulfide S-oxidoreductase [L-methionine (R)-S-oxide-forming], EC 1.8.4.14
   H2O + L-Methionine + trdox ⇌ trdrd + L-Methionine (R)-S-oxide  (cytosol)
   Genes: WP_001043882.1

77. O3-acetyl-L-serine:thiosulfate 2-amino-2-carboxyethyltransferase (reducing, L-cysteine-forming), EC 2.5.1.47, 2.5.1.49
   H2S2O3 + O-Acetyl-L-serine + trdrd → Acetate + H+ + Sulfite + L-Cysteine + trdox  (cytosol)
   Genes: WP_000034402.1

78. citrate oxaloacetate-lyase (forming acetate from the pro-S carboxymethyl group of citrate), EC 4.1.3.6
   Citrate ⇌ Acetate + Oxaloacetate  (cytosol)
   Genes: WP_000700700.1 or WP_000622357.1 or WP_012421602.1

79. phosphoadenylyl-sulfate reductase (glutaredoxin), EC 1.8.4.8
   3-phosphoadenylylsulfate + glutaredoxin (reduced) ⇌ Adenosine 3-5-bisphosphate + H+ + Sulfite + glutaredoxin (oxidized)  (cytosol)
   Genes: WP_001195237.1 or WP_000780912.1 or WP_000024392.1

80. Adenosine 3',5'-bisphosphate 3'-phosphohydrolase, EC 3.1.3.7
   H2O + Adenosine 3-5-bisphosphate → Phosphate + AMP  (cytosol)
   Genes: WP_000886909.1

81. ribonucleoside-diphosphate reductase (ADP) (glutaredoxin)
   ADP + glutaredoxin (reduced) ⇌ H2O + dADP + glutaredoxin (oxidized)  (cytosol)
   Genes: WP_000780912.1 or WP_001195237.1

82. guanylate kinase (GMP:dATP)
   H+ + dATP + GMP ⇌ GDP + dADP  (cytosol)
   Genes: WP_001295237.1

83. ribonucleoside-diphosphate reductase (CDP) (glutaredoxin)
   CDP + glutaredoxin (reduced) ⇌ H2O + dCDP + glutaredoxin (oxidized)  (cytosol)
   Genes: WP_000780912.1 or WP_001195237.1

84. ribonucleoside-diphosphate reductase (UDP) (glutaredoxin)
   UDP + glutaredoxin (reduced) ⇌ H2O + dUDP + glutaredoxin (oxidized)  (cytosol)
   Genes: WP_001195237.1 or WP_000780912.1 or WP_000024392.1

85. ribonucleoside-diphosphate reductase (GDP) (glutaredoxin)
   GDP + glutaredoxin (reduced) ⇌ H2O + dGDP + glutaredoxin (oxidized)  (cytosol)
   Genes: WP_000024392.1

86. thiazole phosphate synthesis
   ATP + L-Tyrosine + L-Cysteine + 1-deoxy-D-xylulose5-phosphate → H2O + CO2 + PPi + AMP + L-Alanine + 2 H+ + 4-Methyl-5--2-phosphoethyl-thiazole + 4-Hydroxy-benzylalcohol  (cytosol)

87. peptide-methionine:thioredoxin-disulfide S-oxidoreductase, EC 1.8.4.12
   H2O + trdox + Peptide-L-methionine ⇌ trdrd + Peptide-L-methionine (R)-S-oxide  (cytosol)
   Genes: WP_001284613.1

88. AMP,sulfite:thioredoxin-disulfide oxidoreductase(adenosine-5'-phosphosulfate-forming), EC 1.8.4.10
   APS + trdrd → AMP + H+ + Sulfite + trdox  (cytosol)
   Genes: WP_000039851.1

89. hydrogen peroxide reductase (thioredoxin), EC 1.11.1.-
   H2O2 + trdrd → 2 H2O + trdox  (cytosol)
   Genes: WP_001068682.1

90. aminopeptidase, EC 3.4.13.18
   H2O + Gly-Met ⇌ Glycine + L-Methionine  (cytosol)
   Genes: WP_000568435.1 or WP_000513786.1 or WP_000568435.1 or WP_000513786.1 or WP_000193834.1 or WP_000133575.1 or WP_001018194.1 or WP_000173247.1 or WP_000397138.1

91. Gly-Leu aminopeptidase, EC 3.4.11.2
   H2O + Gly-Leu ⇌ Glycine + L-Leucine  (cytosol)
   Genes: WP_000568435.1 or WP_000513786.1 or WP_000568435.1 or WP_000513786.1 or WP_000193834.1 or WP_000133575.1 or WP_001018194.1 or WP_000173247.1 or WP_000397138.1

92. methionyl aminopeptidase
   H2O + gly-asn-L ⇌ Glycine + L-Asparagine  (cytosol)
   Genes: WP_000568435.1 or WP_000513786.1 or WP_000568435.1 or WP_000513786.1 or WP_000193834.1 or WP_000133575.1 or WP_001018194.1 or WP_000173247.1 or WP_000397138.1

93. NADH dehydrogenase (menaquinone-8 & 0 protons), EC 1.6.5.3
   NADH + H+ + Menaquinone 8 → NAD + Menaquinol 8  (cytosol)
   Genes: WP_005042558.1

94. Dimethyl sulfoxide reductase (Menaquinol 8)
   DMSO + Menaquinol 8 ⇌ H2O + Methyl sulfide + Menaquinone 8  (cytosol)
   Genes: WP_000213098.1 or WP_000534637.1

95. Dimethyl sulfoxide reductase (Demethylmenaquinol 8)
   DMSO + 2-Demethylmenaquinol 8 ⇌ H2O + Methyl sulfide + 2-Demethylmenaquinone 8  (cytosol)
   Genes: WP_000213098.1 or WP_000534637.1

96. dihydroorotic acid (menaquinone-8), EC 1.3.3.1
   S-Dihydroorotate + Menaquinone 8 → Orotate + Menaquinol 8  (cytosol)
   Genes: WP_001295352.1

97. Malate dehydrogenase (menaquinone 8 as acceptor), EC 1.1.99.16
   L-Malate + Menaquinone 8 → Oxaloacetate + Menaquinol 8  (cytosol)
   Genes: WP_000758039.1

98. L-Lactate dehydrogenase (menaquinone), EC 1.1.2.3
   L-Lactate + Menaquinone 8 → Pyruvate + Menaquinol 8  (cytosol)
   Genes: WP_000586962.1

99. UTP:pyruvate 2-O-phosphotransferase, EC 2.7.1.40
   Pyruvate + UTP → UDP + Phosphoenolpyruvate + H+  (cytosol)
   Genes: WP_001295403.1 or WP_000091148.1

100. pyruvate ferredoxin oxidoreductase, EC 1.2.7.1
   CO2 + Acetyl-CoA + H+ + Reducedferredoxin ⇌ CoA + Pyruvate + Oxidizedferredoxin  (cytosol)
   Genes: WP_000628201.1

101. CTP:pyruvate 2-O-phosphotransferase, EC 2.7.1.40
   Pyruvate + CTP → Phosphoenolpyruvate + H+ + CDP  (cytosol)
   Genes: WP_001295403.1 or WP_000091148.1

102. 2-Acetolactate pyruvate-lyase (carboxylating), EC 2.2.1.6
   Pyruvate + 2-Hydroxyethyl-ThPP → TPP + ALCTT  (cytosol)

103. (S)-2-Aceto-2-hydroxybutanoate pyruvate-lyase (carboxylating), EC 2.2.1.6
   2-Oxobutyrate + 2-Hydroxyethyl-ThPP ⇌ TPP + 2-Aceto-2-hydroxybutanoate  (cytosol)
   Genes: (WP_001181714.1 or WP_000983255.1 or WP_001355663.1) and (WP_000168480.1 or WP_001012626.1)

104. Ferredoxin:NADP+ oxidoreductase, EC 1.18.1.2
   NADP + H+ + Reducedferredoxin ⇌ NADPH + Oxidizedferredoxin  (cytosol)
   Genes: WP_000796320.1

105. Ferredoxin:NADP+ oxidoreductase, EC 1.18.1.2
   NADPH + 2 Oxidizedferredoxin → NADP + H+ + 2 Reducedferredoxin  (cytosol)
   Genes: WP_000796320.1

106. Phosphatidylglycerol synthase (n-C18:0), EC 2.7.8.5
   Glycerol-3-phosphate + CDP-1,2-dioctadecanoylglycerol ⇌ CMP + Phosphatidylglycerophosphate dioctadecanoyl  (cytosol)
   Genes: WP_001160187.1

107. phosphatidylglycerol phosphate phosphatase (n-C18:0), EC 3.1.3.27
   H2O + Phosphatidylglycerophosphate dioctadecanoyl → Phosphate + H+ + Phosphatidylglycerol dioctadecanoyl  (cytosol)
   Genes: WP_000154044.1 or WP_001256538.1

108. stearoyl-cardiolipin synthase
   2 Phosphatidylglycerol dioctadecanoyl → Glycerol + Stearoylcardiolipin (B. subtilis)  (cytosol)

109. glycerol-3-phosphate acyltransferase (C14:0), EC 2.3.1.15
   Glycerol-3-phosphate + Myristoyl-ACP → ACP + 1-tetradecanoyl-sn-glycerol 3-phosphate  (cytosol)
   Genes: WP_012421231.1

110. 1-tetradecanoyl-sn-glycerol 3-phosphate O-acyltransferase (n-C14:0), EC 2.3.1.51
   H+ + Myristoyl-ACP + 1-tetradecanoyl-sn-glycerol 3-phosphate → ACP + 1,2-ditetradecanoyl-sn-glycerol 3-phosphate  (cytosol)
   Genes: WP_000965712.1

111. CDP-diacylglycerol synthetase (n-C14:0), EC 2.7.7.41
   CTP + 1,2-ditetradecanoyl-sn-glycerol 3-phosphate → PPi + H+ + CDP-1,2-ditetradecanoylglycerol  (cytosol)
   Genes: WP_000922446.1

112. Phosphatidylserine syntase (n-C14:0), EC 2.7.8.8
   L-Serine + CDP-1,2-ditetradecanoylglycerol → CMP + 2 H+ + phosphatidylserine ditetradecanoyl  (cytosol)
   Genes: WP_000949271.1

113. Phosphatidylserine decarboxylase (n-C14:0), EC 4.1.1.65
   2 H+ + phosphatidylserine ditetradecanoyl → CO2 + phosphatidylethanolamine ditetradecanoyl  (cytosol)
   Genes: WP_000934920.1

114. CDP-Diacylglycerol pyrophostatase (n-C14:0), EC 3.6.1.26
   H2O + CDP-1,2-ditetradecanoylglycerol → CMP + H+ + 1,2-ditetradecanoyl-sn-glycerol 3-phosphate  (cytosol)
   Genes: WP_000708998.1

115. Phosphatidylglycerol synthase (n-C14:0), EC 2.7.8.5
   Glycerol-3-phosphate + CDP-1,2-ditetradecanoylglycerol ⇌ CMP + Phosphatidylglycerophosphate ditetradecanoyl  (cytosol)
   Genes: WP_001160187.1

116. phosphatidylglycerol phosphate phosphatase (n-C14:0), EC 3.1.3.27
   H2O + Phosphatidylglycerophosphate ditetradecanoyl → Phosphate + H+ + Phosphatidylglycerol ditetradecanoyl  (cytosol)
   Genes: WP_000154044.1 or WP_001256538.1

117. Lysophospholipase L1 (2-acylglycerophosphotidate, n-C14:0) (periplasm), EC 3.1.1.5
   H2O + 1-tetradecanoyl-sn-glycerol 3-phosphate ⇌ H+ + Glycerol-3-phosphate + Myristic acid  (cytosol)
   Genes: WP_000487654.1

118. isotetradecanoyl-glycerol-3-phosphate O-acyltransferase, EC 2.3.1.15
   Glycerol-3-phosphate + fa1coa → CoA + 1-isotetradecanoyl-sn-glycerol 3-phosphate  (cytosol)
   Genes: WP_012421231.1